Butanoate metabolism in Saprospira grandis (strain Lewin)
Subsystem of Path2Models BMID000000140803, a genome-scale metabolic model of Saprospira grandis (strain Lewin). It holds 13 reactions and 19 genes.
The model assigns no subsystems; reactions are grouped by the KEGG pathway of their KEGG reaction, so a group may be only a fragment of its pathway. Arrows are two-way because the pipeline did not curate directions.

reaction | equation | compartment | EC | gene rule | PMID
MNXR1863_i: (S)-3-Hydroxybutanoyl-CoA hydro-lyase | H2O + crotonoyl-CoA(4-) <=> (S)-3-hydroxybutanoyl-CoA(4-) | intracellular | 4.2.1.-, 4.2.1.116, 4.2.1.17, 4.2.1.55 | SGRA_2517 or SGRA_1167 | -
MNXR2899_i: (S)-3-Hydroxybutanoyl-CoA:NAD+ oxidoreductase | H(+) + NADH(2-) + acetoacetyl-CoA(4-) <=> (S)-3-hydroxybutanoyl-CoA(4-) + NAD(+) | intracellular | 1.1.1.157, 1.1.1.211, 1.1.1.35 | SGRA_2481 or SGRA_2517 or SGRA_2891 or SGRA_p0040 | -
MNXR6494_i: (S)-3-Hydroxybutanoyl-CoA 3-epimerase | (R)-3-hydroxybutanoyl-CoA(4-) <=> (S)-3-hydroxybutanoyl-CoA(4-) | intracellular | 5.1.2.3 | SGRA_2517 | -
MNXR5688_i: (S)-3-Hydroxybutanoyl-CoA:NADP+ oxidoreductase | H(+) + acetoacetyl-CoA(4-) + NADPH <=> (S)-3-hydroxybutanoyl-CoA(4-) + NADP(+) | intracellular | 1.1.1.157, 1.1.1.35 | SGRA_2891 or SGRA_p0040 or SGRA_2481 or SGRA_2517 | -
MNXR4910_i: Succinate-semialdehyde:NADP+ oxidoreductase | 2 H(+) + succinate(2-) + NADPH <=> 4-oxobutanoate + H2O + NADP(+) | intracellular | 1.2.1.16, 1.2.1.79 | SGRA_0899 | -
MNXR4909_i: Succinate-semialdehyde:NAD+ oxidoreductase | 2 H(+) + NADH(2-) + succinate(2-) <=> 4-oxobutanoate + H2O + NAD(+) | intracellular | 1.2.1.16, 1.2.1.24 | SGRA_0899 | -
MNXR3946_i: succinyl-CoA:acetoacetate CoA-transferase | acetoacetate + succinyl-CoA(5-) <=> acetoacetyl-CoA(4-) + succinate(2-) | intracellular | 2.8.3.5 | SGRA_0077 or SGRA_0078 | -
MNXR341_i: Acetyl-CoA:acetyl-CoA C-acetyltransferase | CoA + acetoacetyl-CoA(4-) <=> 2 acetyl-CoA(4-) | intracellular | 2.3.1.16, 2.3.1.9 | SGRA_0116 or SGRA_0779 | -
MNXR2984_i: (S)-3-hydroxy-3-methylglutaryl-CoA acetoacetate-lyase (acetyl-CoA-forming) | acetoacetate + acetyl-CoA(4-) <=> (3S)-3-hydroxy-3-methylglutaryl-CoA(5-) | intracellular | 4.1.3.4 | SGRA_2936 | -
MNXR4175_i: Acetyl-CoA:formate C-acetyltransferase | CoA + pyruvate <=> acetyl-CoA(4-) + formate | intracellular | 1.97.1.4, 2.3.1.54 | SGRA_0741 or SGRA_1304 or SGRA_2542 or SGRA_3078 or SGRA_4094 | -
MNXR56605_i: pyruvate:ferredoxin 2-oxidoreductase (CoA-acetylating) | H(+) + CO(2) + reduced ferredoxin + acetyl-CoA(4-) <=> CoA + oxidized ferredoxin + pyruvate | intracellular | 1.2.7.-, 1.2.7.1 | SGRA_0741 or SGRA_1304 or SGRA_2542 or SGRA_3078 or SGRA_4094 | -
MNXR35686_i: Succinate:ubiquinone oxidoreductase | succinate(2-) + Ubiquinone <=> Ubiquinol + fumarate(2-) | intracellular | 1.3.5.1 | SGRA_2254 or SGRA_2255 or SGRA_2256 | -
MNXR154_i: (3R)-3-Hydroxybutanoyl-CoA hydro-lyase | H2O + crotonoyl-CoA(4-) <=> (R)-3-hydroxybutanoyl-CoA(4-) | intracellular | 1.1.1.36, 4.2.1.55 | SGRA_1167 | -